One subsystem of EMBL GEMs Caulobacter crescentus CB15, a genome-scale metabolic model of Caulobacter crescentus CB15: 20 reactions and 24 genes.
The model file names no subsystems; reactions are grouped by the subsystem or pathway that their identifiers have in BiGG, VMH, KEGG or MetaCyc, so a group may be only a fragment of its pathway.

- D-Erythrose 4-phosphate + H2O + Phosphoenolpyruvate => 2-Dehydro-3-deoxy-D-arabino-heptonate 7-phosphate + Phosphate in the cytosol. 3-deoxy-D-arabino-heptulosonate 7-phosphate synthetase (EC 2.5.1.54), encoded by NP_420210.1 or NP_421103.1.
- 2-Dehydro-3-deoxy-D-arabino-heptonate 7-phosphate => 3-Dehydroquinate + Phosphate in the cytosol. 3-dehydroquinate synthase (EC 4.2.3.4), encoded by NP_421803.1.
- 3-Dehydroquinate => 3-Dehydroshikimate + H2O in the cytosol. 3-dehydroquinate dehydratase, irreversible (EC 4.2.1.10), encoded by NP_420689.1.
- 3-Dehydroshikimate + H+ + Nicotinamide adenine dinucleotide phosphate - reduced <=> Nicotinamide adenine dinucleotide phosphate + Shikimate in the cytosol. Shikimate dehydrogenase (EC 1.1.1.282), encoded by NP_418823.1.
- ATP + Shikimate => ADP + H+ + Shikimate 5-phosphate in the cytosol. Shikimate kinase (EC 2.7.1.71), encoded by NP_421802.1.
- Phosphoenolpyruvate + Shikimate 5-phosphate <=> 5-O-(1-Carboxyvinyl)-3-phosphoshikimate + Phosphate in the cytosol. 3-phosphoshikimate 1-carboxyvinyltransferase (EC 2.5.1.19), encoded by NP_422383.1.
- 5-O-(1-Carboxyvinyl)-3-phosphoshikimate => Chorismate + Phosphate in the cytosol. Chorismate synthase (EC 4.2.3.5), encoded by NP_421948.1.
- Chorismate + L-Glutamine => Anthranilate + L-Glutamate + H+ + Pyruvate in the cytosol. Anthranilate synthase (EC 4.1.3.27), encoded by NP_420704.1 or (NP_420702.1 and NP_420704.1).
- Anthranilate + 5-Phospho-alpha-D-ribose 1-diphosphate => Diphosphate + N-(5-Phospho-D-ribosyl)anthranilate in the cytosol. Anthranilate phosphoribosyltransferase (EC 2.4.2.18), encoded by NP_420704.1 or NP_420705.1.
- N-(5-Phospho-D-ribosyl)anthranilate => 1-(2-Carboxyphenylamino)-1-deoxy-D-ribulose 5-phosphate in the cytosol. Phosphoribosylanthranilate isomerase (irreversible) (EC 5.3.1.24), encoded by NP_422339.1.
- 1-(2-Carboxyphenylamino)-1-deoxy-D-ribulose 5-phosphate + H+ => C'-(3-Indolyl)-glycerol 3-phosphate + CO2 + H2O in the cytosol. Indole-3-glycerol-phosphate synthase (EC 4.1.1.48), encoded by NP_420706.1.
- C'-(3-Indolyl)-glycerol 3-phosphate + L-Serine => Glyceraldehyde 3-phosphate + H2O + L-Tryptophan in the cytosol. Tryptophan synthase (indoleglycerol phosphate) (EC 4.2.1.20), encoded by NP_422337.1 and NP_422338.1.
- C'-(3-Indolyl)-glycerol 3-phosphate => Glyceraldehyde 3-phosphate + Indole in the cytosol. Tryptophan synthase (indoleglycerol phosphate) (EC 4.2.1.20), encoded by NP_422337.1.
- Indole + L-Serine => H2O + L-Tryptophan in the cytosol. Tryptophan synthase (indole) (EC 4.2.1.20), encoded by NP_422338.1.
- 2-Oxoglutarate + L-Phenylalanine <=> L-Glutamate + Phenylpyruvate in the cytosol. Phenylalanine transaminase (EC 2.6.1.9), encoded by NP_419555.1 or NP_420345.1 or NP_421026.1 or NP_421337.1 or NP_421723.1 or NP_421910.1.
- 2-Oxoglutarate + L-Tyrosine <=> 3-(4-Hydroxyphenyl)pyruvate + L-Glutamate in the cytosol. Tyrosine transaminase (EC 2.6.1.1, 2.6.1.5, 2.6.1.57), encoded by NP_419555.1 or NP_420345.1 or NP_421026.1 or NP_421337.1.
- Coenzyme A + Phenylpyruvate + Ferredoxin (oxidized form 4:2) <=> CO2 + H+ + Phenylacetyl-CoA + Ferredoxin (reduced form 4:2) in the cytosol. Indolepyruvate ferredoxin oxidoreductase (phenylpyvurate), no gene assigned.
- Chorismate => Prephenate in the cytosol. Chorismate mutase (EC 5.4.99.5), encoded by NP_421025.1.
- Nicotinamide adenine dinucleotide + Prephenate => 3-(4-Hydroxyphenyl)pyruvate + CO2 + Nicotinamide adenine dinucleotide - reduced in the cytosol. Prephenate dehydrogenase (EC 1.3.1.12), encoded by NP_421027.1 or NP_422383.1.
- H+ + Prephenate => CO2 + H2O + Phenylpyruvate in the cytosol. Prephenate dehydratase (EC 4.2.1.91), encoded by NP_421025.1 or NP_421727.1.

Subsystem: Tyrosine, Tryptophan, and Phenylalanine Metabolism